# Glycine, serine and threonine metabolism - Haemophilus influenzae F3031 (nontypeable)
KEGG pathway hif00260
Organism: Haemophilus influenzae F3031 (nontypeable) (Prokaryotes > Bacteria > other Gammaproteobacteria > Haemophilus)
Genes are placed on KEGG's reference pathway by orthology. The organism may not use every step.
Class: Metabolism > Amino acid metabolism

[Threonine biosynthesis, aspartate => homoserine => threonine (module M00018, complete in this genome)]
(1) L-Aspartate => 4-Phospho-L-aspartate. ATP + L-Aspartate <=> ADP + 4-Phospho-L-aspartate (R00480, EC 2.7.2.4). Catalysed by bifunctional aspartokinase / homoserine dehydrogenase 1: thrA (HIBPF_01310).
(2) 4-Phospho-L-aspartate => L-Aspartate 4-semialdehyde. L-Aspartate 4-semialdehyde + Orthophosphate + NADP+ <=> 4-Phospho-L-aspartate + NADPH + H+ (R02291, EC 1.2.1.11). Catalysed by aspartate-semialdehyde dehydrogenase: HIBPF_16350.
(3) L-Aspartate 4-semialdehyde <=> L-Homoserine. L-Homoserine + NAD+ <=> L-Aspartate 4-semialdehyde + NADH + H+ (R01773, EC 1.1.1.3). Catalysed by bifunctional aspartokinase / homoserine dehydrogenase 1: thrA. Alternatively: L-Homoserine + NADP+ <=> L-Aspartate 4-semialdehyde + NADPH + H+ (R01775, EC 1.1.1.3). Catalysed by bifunctional aspartokinase / homoserine dehydrogenase 1: thrA.
(4) L-Homoserine => O-Phospho-L-homoserine. ATP + L-Homoserine <=> ADP + O-Phospho-L-homoserine (R01771, EC 2.7.1.39). Catalysed by homoserine kinase: thrB (HIBPF_01300).
(5) O-Phospho-L-homoserine => L-Threonine. O-Phospho-L-homoserine + H2O <=> L-Threonine + Orthophosphate (R01466, EC 4.2.3.1). Catalysed by threonine synthase: thrC (HIBPF_01290).

[Serine biosynthesis, glycerate-3P => serine (module M00020, complete in this genome)]
(1) 3-Phospho-D-glycerate <=> 3-Phosphonooxypyruvate. 3-Phospho-D-glycerate + NAD+ <=> 3-Phosphonooxypyruvate + NADH + H+ (R01513, EC 1.1.1.95). Catalysed by D-3-phosphoglycerate dehydrogenase / 2-oxoglutarate reductase: HIBPF_18640.
(2) 3-Phosphonooxypyruvate <=> O-Phospho-L-serine. O-Phospho-L-serine + 2-Oxoglutarate <=> 3-Phosphonooxypyruvate + L-Glutamate (R04173, EC 2.6.1.52). Catalysed by phosphoserine aminotransferase: HIBPF_11040.
(3) O-Phospho-L-serine => L-Serine. O-Phospho-L-serine + H2O <=> L-Serine + Orthophosphate (R00582, EC 3.1.3.3). Catalysed by phosphoserine phosphatase: HIBPF_12330.

[Further reactions]
* L-Aspartate 4-semialdehyde => L-2,4-Diaminobutanoate. L-Glutamate + L-Aspartate 4-semialdehyde <=> 2-Oxoglutarate + L-2,4-Diaminobutanoate (R06977, EC 2.6.1.76). Catalysed by diaminobutyrate-2-oxoglutarate transaminase: HIBPF_13530.
* Glycine <=> L-Serine. 5,10-Methylenetetrahydrofolate + Glycine + H2O <=> Tetrahydrofolate + L-Serine (R00945, EC 2.1.2.1). Catalysed by glycine hydroxymethyltransferase: HIBPF_14230.
* L-Serine => Pyruvate. L-Serine <=> Pyruvate + Ammonia (R00220, EC 4.3.1.17, 4.3.1.19). Catalysed by L-serine dehydratase: HIBPF_02300; threonine dehydratase: HIBPF_15680.
* Dihydrolipoylprotein => Lipoylprotein. Dihydrolipoylprotein + NAD+ <=> Lipoylprotein + NADH + H+ (R03815, EC 1.8.1.4). Catalysed by dihydrolipoyl dehydrogenase: HIBPF_06070.
* L-2,4-Diaminobutanoate => 1,3-Diaminopropane. L-2,4-Diaminobutanoate <=> 1,3-Diaminopropane + CO2 (R07650, EC 4.1.1.86). Catalysed by L-2,4-diaminobutyrate decarboxylase: HIBPF_13560.
* L-Allothreonine => L-2-Amino-3-oxobutanoic acid. L-Allothreonine + NADP+ <=> L-2-Amino-3-oxobutanoic acid + NADPH + H+ (R10851, EC 1.1.1.381). Catalysed by 3-hydroxy acid dehydrogenase / malonic semialdehyde reductase: HIBPF_07730.
* L-Threonine => 2-Oxobutanoate. L-Threonine <=> 2-Oxobutanoate + Ammonia (R00996, EC 4.3.1.19). Catalysed by threonine dehydratase: HIBPF_15680.
* L-Serine => Phosphatidylserine. CDP-diacylglycerol + L-Serine <=> CMP + Phosphatidylserine (R01800, EC 2.7.8.8). Catalysed by CDP-diacylglycerol---serine O-phosphatidyltransferase: HIBPF_19070.
* L-Serine => L-Tryptophan. L-Serine + Indoleglycerol phosphate <=> L-Tryptophan + D-Glyceraldehyde 3-phosphate + H2O (R02722, EC 4.2.1.20). Catalysed by tryptophan synthase alpha chain: HIBPF_07750; tryptophan synthase beta chain: HIBPF_07740.
* D-Glycerate <=> Hydroxypyruvate. D-Glycerate + NAD+ <=> Hydroxypyruvate + NADH + H+ (R01388, EC 1.1.1.29). Catalysed by glycerate dehydrogenase: HIBPF_09000.
* 2-Phospho-D-glycerate <=> 3-Phospho-D-glycerate (R01518, EC 5.4.2.11). Catalysed by 2,3-bisphosphoglycerate-dependent phosphoglycerate mutase: HIBPF_15540.

[Modules complete in this genome]
* Serine biosynthesis, glycerate-3P => serine (M00020)
* Threonine biosynthesis, aspartate => homoserine => threonine (M00018)
